One subsystem of blankName (SysBioChalmers/Yarrowia_Multifactor), a genome-scale metabolic model of Yarrowia lipolytica CLIB122: 9 reactions and 10 genes.

reaction | equation | compartment | EC | gene rule | PMID
2-aminoadipate transaminase | 2-oxoadipic acid + L-glutamate ⇌ 2-oxoglutarate + L-2-aminoadipate | cytoplasm | - | YALI0E08360g or YALI0E20977g or YALI0E28787g | -
saccharopine dehydrogenase (NAD, L-lysine forming) | H2O + NAD + L-saccharopine ⇌ H+_p+1 + 2-oxoglutarate + NADH + L-lysine | cytoplasm | - | YALI0B15444g | -
L-aminoadipate-semialdehyde dehydrogenase (NADPH) | H+_p+1 + NADPH + L-2-aminoadipate → H2O + NADP(+) + L-allysine | cytoplasm | - | YALI0E06457g and YALI0E09306g | -
saccharopine dehydrogenase (NADP, L-glutamate forming) | H+_p+1 + NADPH + L-glutamate + L-allysine ⇌ H2O + NADP(+) + L-saccharopine | cytoplasm | - | YALI0D22891g | -
homocitrate synthase | acetyl-CoA + 2-oxoglutarate + H2O → CoA + H+_p+1 + homocitrate | nucleus | - | YALI0F31075g | -
homocitrate synthase | H2O + acetyl-CoA + 2-oxoglutarate → H+_p+1 + CoA + homocitrate | mitochondrion | - | YALI0F31075g | -
homoaconitase | homocitrate ⇌ H2O + but-1-ene-1,2,4-tricarboxylic acid | mitochondrion | - | YALI0E02728g | -
homoacontinate hydratase | H2O + but-1-ene-1,2,4-tricarboxylic acid ⇌ homoisocitrate | mitochondrion | - | YALI0E02728g | -
homoisocitrate dehydrogenase | NAD + homoisocitrate → H+_p+1 + NADH + CO2 + 2-oxoadipic acid | mitochondrion | - | YALI0D10593g | -

Genes: YALI0E08360g, YALI0E20977g, YALI0E28787g, YALI0E02728g, YALI0F31075g, YALI0D10593g, YALI0E06457g, YALI0E09306g, YALI0B15444g, YALI0D22891g

Subsystem: Lysine biosynthesis